Novobiocin biosynthesis in Corynebacterium diphtheriae (strain HC03)
Subsystem of Path2Models BMID000000141358, a genome-scale metabolic model of Corynebacterium diphtheriae (strain HC03). It holds 2 reactions and 5 genes.
The model assigns no subsystems; reactions are grouped by the KEGG pathway of their KEGG reaction, so a group may be only a fragment of its pathway. Arrows are two-way because the pipeline did not curate directions.

1. L-tyrosine:2-oxoglutarate aminotransferase, EC 2.6.1.1, 2.6.1.5, 2.6.1.57, 2.6.1.9
   2-oxoglutarate + L-tyrosine zwitterion ⇌ 3-(4-hydroxyphenyl)pyruvate + L-glutamate  (intracellular)
   Genes: CDHC03_0150 or CDHC03_1478 or CDHC03_1579

2. Prephenate:NAD+ oxidoreductase(decarboxylating), EC 1.3.1.12, 1.3.1.43, 1.3.1.52
   prephenate + NAD(+) ⇌ NADH(2-) + CO(2) + 3-(4-hydroxyphenyl)pyruvate  (intracellular)
   Genes: CDHC03_0170 or MetaCyc_GH8A_180_MONOMER

Genes: CDHC03_0150, CDHC03_1478, CDHC03_1579, CDHC03_0170, MetaCyc_GH8A_180_MONOMER